AGORA2 Klebsiella pneumoniae VAKPC309: Urea cycle
Organism: Klebsiella pneumoniae VAKPC309
8 reactions and 18 genes.
Reactions are grouped by the subsystem they have in other AGORA2 strains.

- Acetyl-CoA + L-glutamate -> N-acetyl-L-glutamate(2-) + Coenzyme A + proton in the cytoplasm. N-acetylglutamate synthase (EC 2.3.1.1), encoded by 1284832.3.4038_1.peg. MetaNetX MNXR30582.
- N(2)-acetyl-L-ornithine + Water <-> Acetate + Ornithine in the cytoplasm. Acetylornithine deacetylase, reversible (EC 3.5.1.14, 3.5.1.16), encoded by 1284832.3.273_10.peg or 1284832.3.4141_10.peg or 1284832.3.4403_14.peg or 1284832.3.799_14.peg or 1284832.3.906.peg. MetaNetX MNXR30607.
- L-arginine + Glycine <-> guanidinoacetic acid + Ornithine in the cytoplasm. Glycine Amidinotransferase, Cytosolic (EC 2.1.4.1), encoded by HK50_RS11350 or WP_002887897.1 or HK50_RS12195 or HK50_RS19645 or WP_002913732.1. MetaNetX MNXR100312.
- Carbamoyl phosphate + Ornithine <-> L-citrulline + proton + hydrogenphosphate in the cytoplasm. ornithine carbamoyltransferase (EC 2.1.3.3), encoded by 1284832.3.3333_21.peg. MetaNetX MNXR51003.
- proton + Ornithine -> Carbon dioxide + Putrescine in the cytoplasm. Ornithine Decarboxylase (EC 4.1.1.17), encoded by HK50_RS09255 or WP_004151766.1 or WP_002915990.1 or HK50_RS06345. Rhea 22967; KEGG R00670; MetaNetX MNXR102209.
- S-Adenosylmethioninamine + Putrescine -> 5-Methylthioadenosine + proton + Spermidine in the cytoplasm. Spermidine Synthase (EC 2.5.1.16), encoded by HK50_RS25295. KEGG R01920; MetaNetX MNXR95860.
- 2-acetamido-5-oxopentanoate + Nicotinamide adenine dinucleotide phosphate + hydrogenphosphate <-> N-acetyl-L-gamma-glutamyl phosphate(3-) + proton + Nicotinamide adenine dinucleotide phosphate - reduced in the cytoplasm. N-acetyl-g-glutamyl-phosphate reductase (EC 1.2.1.38), encoded by 1284832.3.3051_5.peg. MetaNetX MNXR571.
- L-Glutamate 5-semialdehyde -> 1-Pyrroline-5-carboxylate + Water + proton in the cytoplasm. L-Glutamate 5-Semialdehyde Dehydratase (Spontaneous), no gene assigned. Rhea 28237; KEGG R03314; MetaNetX MNXR99897.

Genes: 1284832.3.4038_1.peg, 1284832.3.273_10.peg, 1284832.3.4141_10.peg, 1284832.3.4403_14.peg, 1284832.3.799_14.peg, 1284832.3.906.peg, 1284832.3.3051_5.peg, HK50_RS11350, WP_002887897.1, HK50_RS12195, HK50_RS19645, WP_002913732.1, 1284832.3.3333_21.peg, HK50_RS09255, WP_004151766.1, WP_002915990.1, HK50_RS06345, HK50_RS25295